akk_GCF_018847135.1 (Zhangjyfree/fast-mic-manuscript): D-arabinose degradation II
Organism: an organism or community that the file does not name
3 reactions and 1 gene.

1. D-arabinose aldose-ketose-isomerase, EC 5.3.1.3
   D-Arabinose <-> D-Ribulose  (cytosol)
   Genes: NZ_CP072025_1_2378

2. L-fucose aldose-ketose-isomerase, EC 5.3.1.3
   L-Fucose <-> L-Fuculose  (cytosol)
   Genes: NZ_CP072025_1_2378

3. D-arabinose aldose-ketose-isomerase, EC 5.3.1.3
   D-Arabinose <-> alpha-D-Ribulose  (cytosol)
   Genes: NZ_CP072025_1_2378